NAD salvage pathway V (PNC V cycle) in an organism or community that the file does not name
Subsystem of bsubtilis (hollowjellyfish0405/GEM-Analysis-gapseq-AlphaGEM-Zebrafish), a genome-scale metabolic model of an organism or community that the file does not name. It holds 6 reactions and 4 genes.

reaction | equation | compartment | EC | gene rule | PMID
ATP:nicotinamide-nucleotide adenylyltransferase | ATP + Nicotinamide ribonucleotide ⇌ PPi + NAD | cytosol | 2.7.7.18 | sp_P54455_P54455 | -
Nicotinamide amidohydrolase | H2O + Nicotinamide → NH3 + Niacin | cytosol | 3.5.1.19 | sp_O06491_O06491 | -
Nicotinate D-ribonucleotide:diphosphate phosphoribosyltransferase | PRPP + Niacin → PPi + Nicotinate ribonucleotide | cytosol | 6.3.4.21, 2.4.2.11 | sp_O32090_O32090 | -
ATP:nicotinamide-nucleotide adenylyltransferase | ATP + Nicotinate ribonucleotide ⇌ PPi + Deamido-NAD | cytosol | 2.7.7.18 | sp_P54455_P54455 | -
deamido-NAD+:ammonia ligase (AMP-forming) | NH3 + ATP + Deamido-NAD → PPi + 2 H+ + AMP + NAD | cytosol | 6.3.1.5 | sp_P08164_P08164 | -
nicotinic acid mononucleotide pyrophosphorylase | H2O + ATP + PRPP + Niacin → PPi + Phosphate + H+ + ADP + Nicotinate ribonucleotide | cytosol | 6.3.4.21, 2.4.2.11 | sp_O32090_O32090 | -

Genes: sp_P54455_P54455, sp_P08164_P08164, sp_O06491_O06491, sp_O32090_O32090